Cardiolipin Biosynthesis CL(a-13:0/i-14:0/i-18:0/i-22:0) (SMP0046130, PW047036)

Organism: Homo sapiens
Category: Disease

Description:
Cardiolipin (CL) is an important component of the inner mitochondrial membrane where it constitutes about 20% of the total lipid composition. It is essential for the optimal function of numerous enzymes that are involved in mitochondrial energy metabolism. (Wikipedia) Cardiolipin biosynthesis occurs mainly in the mitochondria, but there also exists an alternative synthesis route for CDP-diacylglycerol that takes place in the endoplasmic reticulum. This second route may supplement this pathway. All membrane-localized enzymes are coloured dark green in the image. First, dihydroxyacetone phosphate (or glycerone phosphate) from glycolysis is used by the cytosolic enzyme glycerol-3-phosphate dehydrogenase [NAD(+)] to synthesize sn-glycerol 3-phosphate. Second, the mitochondrial outer membrane enzyme glycerol-3-phosphate acyltransferase esterifies an acyl-group to the sn-1 position of sn-glycerol 3-phosphate to form 1-acyl-sn-glycerol 3-phosphate (lysophosphatidic acid or LPA). Third, the enzyme 1-acyl-sn-glycerol-3-phosphate acyltransferase converts LPA into phosphatidic acid (PA or 1,2-diacyl-sn-glycerol 3-phosphate) by esterifying an acyl-group to the sn-2 position of the glycerol backbone. PA is then transferred to the inner mitochondrial membrane to continue cardiolipin synthesis. Fourth, magnesium-dependent phosphatidate cytidylyltransferase catalyzes the conversion of PA into CDP-diacylglycerol. Fifth, CDP-diacylglycerol--glycerol-3-phosphate 3-phosphatidyltransferase synthesizes phosphatidylglycerophosphate (PGP). Sixth, phosphatidylglycerophosphatase and protein-tyrosine phosphatase dephosphorylates PGP to form phosphatidylglycerol (PG). Last, cardiolipin synthase catalyzes the synthesis of cardiolipin by transferring a phosphatidyl group from a second CDP-diacylglycerol to PG. It requires a divalent metal cation cofactor. Newly synthesized cardiolipins undergo remodeling, a process carried out by the enzyme tafazzin. A mutated tafazzin gene disrupts this post-synthetic remodeling and causes Barth syndrome (BTHS), an X-linked human disease (PMID: 16973164). BTHS patients seem to lack acyl specificity and consequently, many potential cardiolipin species can exist (PMID: 16226238).

Steps:
1. NADH + Dihydroxyacetone phosphate + Hydrogen Ion => NAD + Glycerol 3-phosphate; catalysed by Glycerol-3-phosphate dehydrogenase [NAD(+)], cytoplasmic (GPD1)
2. Anteisotridecanoyl-CoA + Glycerol 3-phosphate => Coenzyme A + LPA(a-13:0/0:0); catalysed by Glycerol-3-phosphate acyltransferase 1, mitochondrial (GPAM)
3. LPA(a-13:0/0:0) + Isotetradecanoyl-CoA => Coenzyme A + PA(a-13:0/i-14:0); catalysed by 1-acyl-sn-glycerol-3-phosphate acyltransferase epsilon (AGPAT5)
4. Cytidine triphosphate + PA(a-13:0/i-14:0) => CDP-DG(a-13:0/i-14:0) + Pyrophosphate; catalysed by Phosphatidate cytidylyltransferase 2 (CDS2); EC 2.7.7.41
5. CDP-DG(a-13:0/i-14:0) + Glycerol 3-phosphate => Cytidine monophosphate + PGP(a-13:0/i-14:0); catalysed by CDP-diacylglycerol--glycerol-3-phosphate 3-phosphatidyltransferase, mitochondrial (PGS1); EC 2.7.8.5
6. Water + PGP(a-13:0/i-14:0) => PG(a-13:0/i-14:0) + Phosphate; catalysed by Phosphatidylglycerophosphatase and protein-tyrosine phosphatase 1 (PTPMT1)
7. CDP-DG(i-18:0/i-22:0) + PG(a-13:0/i-14:0) => Cytidine monophosphate + CL(a-13:0/i-14:0/i-18:0/i-22:0); catalysed by Cardiolipin synthase (CRLS1)

Linked pathways:
Glycolysis via Dihydroxyacetone phosphate

Proteins:
Phosphatidate cytidylyltransferase 2 (CDS2, O95674); Cardiolipin synthase (CRLS1, Q9UJA2); CDP-diacylglycerol--glycerol-3-phosphate 3-phosphatidyltransferase, mitochondrial (PGS1, Q32NB8); Glycerol-3-phosphate acyltransferase 1, mitochondrial (GPAM, Q9HCL2); Glycerol-3-phosphate dehydrogenase [NAD(+)], cytoplasmic (GPD1, P21695); Phosphatidylglycerophosphatase and protein-tyrosine phosphatase 1 (PTPMT1, Q8WUK0); 1-acyl-sn-glycerol-3-phosphate acyltransferase epsilon (AGPAT5, Q9NUQ2)

Metabolites:
Anteisotridecanoyl-CoA; CDP-DG(a-13:0/i-14:0); CDP-DG(i-18:0/i-22:0); CL(a-13:0/i-14:0/i-18:0/i-22:0); Coenzyme A; Cytidine monophosphate; Cytidine triphosphate; Dihydroxyacetone phosphate; Glycerol 3-phosphate; Hydrogen Ion; Isotetradecanoyl-CoA; LPA(a-13:0/0:0); NAD; NADH; PA(a-13:0/i-14:0); PG(a-13:0/i-14:0); PGP(a-13:0/i-14:0); Phosphate; Pyrophosphate; Water

References:
PMID 16678169, PMID 21173190, PMID 22409430, PMID 18238778, PMID 16460752, PMID 24549054, PMID 7772607, PMID 14702039, PMID 17974005